De Novo Triacylglycerol Biosynthesis TG(i-20:0/a-15:0/a-15:0) (SMP0111168, PW112211)

Organism: Bos taurus
Category: Metabolic

Reactions:
1. NADH + Dihydroxyacetone phosphate + Hydrogen Ion => NAD + Glycerol 3-phosphate; catalyst: Glycerol-3-phosphate dehydrogenase [NAD(+)], cytoplasmic (GPD1)
2. Isoeicosanoyl-CoA + Glycerol 3-phosphate => Coenzyme A + LPA(i-20:0/0:0); catalyst: Dihydroxyacetone phosphate acyltransferase (GNPAT)
3. Transport: LPA(i-20:0/0:0) [Mitochondrial Outer Membrane] => LPA(i-20:0/0:0) [Endoplasmic Reticulum Membrane]
4. Anteisopentadecanoyl-CoA + LPA(i-20:0/0:0) => Coenzyme A + PA(i-20:0/a-15:0); catalyst: 1-acyl-sn-glycerol-3-phosphate acyltransferase alpha (AGPAT1)
5. Water + PA(i-20:0/a-15:0) => DG(i-20:0/a-15:0/0:0) + Phosphate; catalyst: Lipin 1 (LPIN1)
6. Anteisopentadecanoyl-CoA + DG(i-20:0/a-15:0/0:0) => Coenzyme A + TG(i-20:0/a-15:0/a-15:0); catalyst: Diacylglycerol O-acyltransferase 1 (DGAT1)

Linked pathways:
Glycolysis via Dihydroxyacetone phosphate

Proteins:
Glycerol-3-phosphate dehydrogenase [NAD(+)], cytoplasmic (GPD1, Q5EA88); Dihydroxyacetone phosphate acyltransferase (GNPAT, A4IF87); Lipin 1 (LPIN1, E1BPE8); Diacylglycerol O-acyltransferase 1 (DGAT1, Q8MK44); 1-acyl-sn-glycerol-3-phosphate acyltransferase alpha (AGPAT1, Q95JH2)

Metabolites:
Anteisopentadecanoyl-CoA; Coenzyme A; DG(i-20:0/a-15:0/0:0); Dihydroxyacetone phosphate; Glycerol 3-phosphate; Hydrogen Ion; Isoeicosanoyl-CoA; LPA(i-20:0/0:0); NAD; NADH; PA(i-20:0/a-15:0); Phosphate; TG(i-20:0/a-15:0/a-15:0); Water

Description:
A triglyceride (TG, triacylglycerol, TAG, or triacylglyceride) is an ester derived from glycerol and three fatty acids. Triglycerides are the main constituents of body fat in humans and other animals, as well as vegetable fat. They are also present in the blood to enable the bidirectional transference of adipose fat and blood glucose from the liver, and are a major component of human skin oils (Wikipedia). De novo biosynthesis of triglycerides is also known as the phosphatidic acid pathway, and it is mainly associated with the liver and adipose tissue. All membrane-localized enzymes are coloured dark green in the image. First, dihydroxyacetone phosphate (or glycerone phosphate) from glycolysis is used by the cytosolic enzyme glycerol-3-phosphate dehydrogenase [NAD(+)] to synthesize sn-glycerol 3-phosphate. Second, the mitochondrial outer membrane enzyme glycerol-3-phosphate acyltransferase esterifies an acyl-group to the sn-1 position of sn-glycerol 3-phosphate to form 1-acyl-sn-glycerol 3-phosphate (lysophosphatidic acid or LPA). The next three steps are localized to the endoplasmic reticulum membrane. The enzyme 1-acyl-sn-glycerol-3-phosphate acyltransferase converts LPA into phosphatidic acid (1,2-diacyl-sn-glycerol 3-phosphate) by esterifying an acyl-group to the sn-2 position of the glycerol backbone. Next, magnesium-dependent phosphatidate phosphatase catalyzes the conversion of phosphatidic acid into diacylglycerol. Last, the enzyme diacylglycerol O-acyltransferase synthesizes triacylglycerol from diacylglycerol and a fatty acyl-CoA.